AGORA2 Salmonella enterica subsp enterica serovar Enteritidis str 18569: Selenoamino acid metabolism
Organism: Salmonella enterica subsp enterica serovar Enteritidis str 18569
3 reactions and 4 genes.

1. Se-Adenosylselenohomocysteine Hydrolase (SEAHCYSHYD), EC 3.3.1.1
   H2O + Se-Adenosylselenohomocysteine → Adenosine + Selenohomocysteine  (cytosol)
   Genes: WP_001007166.1

2. Selenophosphate Synthase (SELNPS), EC 2.7.9.3
   ATP + H2O + Selenide → AMP + phosphate + Selenophosphate  (cytosol)
   Genes: SEE18569_RS09940 or WP_000434523.1

3. selenocysteine synthase (SELCYSS), EC 2.9.1.1
   Selenophosphate + L-Seryl-tRNA(Sec) → H+ + phosphate + L-Selenocysteinyl-tRNA(Sec)  (cytosol)
   Genes: WP_000933988.1